A KEGG organism pathway
Organism: Pseudomonas serboccidentalis (Prokaryotes > Bacteria > other Gammaproteobacteria > Pseudomonas)
Genes are placed on KEGG's reference pathway by orthology. The organism may not use every step.
Only part of this genome's gene assignments is listed here.

## Reaction sequence 1 (genes listed for only part of it)
1) L-Glutamate => L-Glutamyl-tRNA(Glu). tRNA(Glu) + L-Glutamate + ATP <=> L-Glutamyl-tRNA(Glu) + Diphosphate + AMP (R05578, EC 6.1.1.17). Catalysed by glutamyl-tRNA synthetase: gltX (NN484_17895).
2) L-Glutamyl-tRNA(Glu) => (S)-4-Amino-5-oxopentanoate. L-Glutamyl-tRNA(Glu) + NADPH + H+ <=> (S)-4-Amino-5-oxopentanoate + tRNA(Glu) + NADP+ (R04109, EC 1.2.1.70). Catalysed by glutamyl-tRNA reductase: hemA (NN484_26045).
3) (S)-4-Amino-5-oxopentanoate => 5-Aminolevulinate. 5-Aminolevulinate <=> (S)-4-Amino-5-oxopentanoate (R02272, EC 5.4.3.8). Catalysed by glutamate-1-semialdehyde 2,1-aminomutase: hemL (NN484_12700).
4) 5-Aminolevulinate => Porphobilinogen. 2 5-Aminolevulinate <=> Porphobilinogen + 2 H2O (R00036, EC 4.2.1.24). Catalysed by porphobilinogen synthase: hemB (NN484_05585), hemB (NN484_11325).
5) Porphobilinogen => Hydroxymethylbilane. 4 Porphobilinogen + H2O <=> Hydroxymethylbilane + 4 Ammonia (R00084, EC 2.5.1.61). Catalysed by hydroxymethylbilane synthase: hemC (NN484_05695).
6) Hydroxymethylbilane => Uroporphyrinogen III. Reaction R03165.
7) Uroporphyrinogen III => Coproporphyrinogen III. Uroporphyrinogen III <=> Coproporphyrinogen III + 4 CO2 (R03197, EC 4.1.1.37). Catalysed by uroporphyrinogen decarboxylase: hemE (NN484_14355).
8) Coproporphyrinogen III => Protoporphyrinogen IX. Coproporphyrinogen III + Oxygen <=> Protoporphyrinogen IX + 2 CO2 + 2 H2O (R03220, EC 1.3.3.3). Catalysed by coproporphyrinogen III oxidase: hemF (NN484_06990). Alternatively: Coproporphyrinogen III + 2 S-Adenosyl-L-methionine <=> Protoporphyrinogen IX + 2 CO2 + 2 L-Methionine + 2 5'-Deoxyadenosine (R06895, EC 1.3.98.3). Catalysed by oxygen-independent coproporphyrinogen III oxidase: hemN (NN484_10870).
9) Protoporphyrinogen IX => Protoporphyrin. Protoporphyrinogen IX + 3 Acceptor <=> Protoporphyrin + 3 Reduced acceptor (R12605, EC 1.3.99.-). Catalysed by protoporphyrinogen IX oxidase: hemJ (NN484_03855).
10) Protoporphyrin => Heme. Protoporphyrin + Fe2+ <=> Heme + 2 H+ (R00310, EC 4.98.1.1). Catalysed by protoporphyrin/coproporphyrin ferrochelatase: hemH (NN484_25950).

## Reaction sequence 2 (genes listed for only part of it)
1) Chorismate <=> 4-Hydroxybenzoate. 4-Hydroxybenzoate + Pyruvate <=> Chorismate (R01302, EC 4.1.3.40). Catalysed by chorismate lyase: NN484_06295.
2) 4-Hydroxybenzoate + all-trans-Polyprenyl diphosphate => 4-Hydroxy-3-polyprenylbenzoate. all-trans-Polyprenyl diphosphate + 4-Hydroxybenzoate <=> 4-Hydroxy-3-polyprenylbenzoate + Diphosphate (R05000, EC 2.5.1.39). Catalysed by 4-hydroxybenzoate polyprenyltransferase: ubiA (NN484_06300).
3) 4-Hydroxy-3-polyprenylbenzoate => 2-Polyprenylphenol. 2-Polyprenylphenol + CO2 <=> 4-Hydroxy-3-polyprenylbenzoate (R04985, EC 4.1.1.98). Catalysed by 4-hydroxy-3-polyprenylbenzoate decarboxylase: ubiD (NN484_05530); flavin prenyltransferase: ubiX (NN484_12895).
4) 2-Polyprenylphenol => 2-Polyprenyl-6-hydroxyphenol. Reaction R08768.
5) 2-Polyprenyl-6-hydroxyphenol => 2-Polyprenyl-6-methoxyphenol. 2-Polyprenyl-6-hydroxyphenol + S-Adenosyl-L-methionine <=> 2-Polyprenyl-6-methoxyphenol + S-Adenosyl-L-homocysteine (R08769, EC 2.1.1.222). Catalysed by 2-polyprenyl-6-hydroxyphenyl methylase / 3-demethylubiquinone-9 3-methyltransferase: ubiG (NN484_16715).
6) 2-Polyprenyl-6-methoxyphenol => 2-Methoxy-6-all-trans-polyprenyl-1,4-benzoquinol. 2-Polyprenyl-6-methoxyphenol + Oxygen <=> 2-Methoxy-6-all-trans-polyprenyl-1,4-benzoquinol + H2O (R12658, EC 1.14.13.-). Catalysed by 2-octaprenyl-6-methoxyphenol hydroxylase: ubiH (NN484_05440).
7) 2-Methoxy-6-all-trans-polyprenyl-1,4-benzoquinol => 5-Methoxy-2-methyl-3-(all-trans-polyprenyl)benzene-1,4-diol. S-Adenosyl-L-methionine + 2-Methoxy-6-all-trans-polyprenyl-1,4-benzoquinol <=> S-Adenosyl-L-homocysteine + 5-Methoxy-2-methyl-3-(all-trans-polyprenyl)benzene-1,4-diol (R09737, EC 2.1.1.201). Catalysed by demethylmenaquinone methyltransferase / 2-methoxy-6-polyprenyl-1,4-benzoquinol methylase: ubiE (NN484_14215).
8) 5-Methoxy-2-methyl-3-(all-trans-polyprenyl)benzene-1,4-diol => 3-Demethylubiquinol. 5-Methoxy-2-methyl-3-(all-trans-polyprenyl)benzene-1,4-diol + Reduced acceptor + Oxygen <=> 3-Demethylubiquinol + Acceptor + H2O (R12067, EC 1.14.99.60). Catalysed by 3-demethoxyubiquinol 3-hydroxylase: coq7 (NN484_03880).
9) 3-Demethylubiquinol => Ubiquinol. S-Adenosyl-L-methionine + 3-Demethylubiquinol <=> S-Adenosyl-L-homocysteine + Ubiquinol (R12657, EC 2.1.1.64). Catalysed by 2-polyprenyl-6-hydroxyphenyl methylase / 3-demethylubiquinone-9 3-methyltransferase: ubiG.

## Reaction sequence 3 (genes listed for only part of it)
1) Cob(II)yrinate a,c diamide => Adenosyl cobyrinate a,c diamide. 2 ATP + 2 Cob(II)yrinate a,c diamide + [Reduced NADPH---hemoprotein reductase] <=> 2 Triphosphate + 2 Adenosyl cobyrinate a,c diamide + [Oxidized NADPH---hemoprotein reductase] (R12184, EC 2.5.1.17). Catalysed by cob(I)alamin adenosyltransferase: cobO (NN484_18595).
2) Adenosyl cobyrinate a,c diamide => Adenosyl cobyrinate hexaamide. Reaction R05225.
3) Adenosyl cobyrinate hexaamide => Adenosyl cobinamide. ATP + Adenosyl cobyrinate hexaamide + (R)-1-Aminopropan-2-ol <=> ADP + Orthophosphate + Adenosyl cobinamide (R07302, EC 6.3.1.10). Catalysed by cobalamin biosynthesis protein CobC: cobD (NN484_18575); adenosylcobinamide-phosphate synthase: cbiB (NN484_18580).
4) Adenosyl cobinamide => Adenosyl cobinamide phosphate. Adenosyl cobinamide + ATP <=> Adenosyl cobinamide phosphate + ADP (R05221, EC 2.7.1.156). Catalysed by adenosylcobinamide kinase / adenosylcobinamide-phosphate guanylyltransferase: cobU (NN484_18565). Alternatively: Adenosyl cobinamide + GTP <=> Adenosyl cobinamide phosphate + GDP (R06558, EC 2.7.1.156). Catalysed by adenosylcobinamide kinase / adenosylcobinamide-phosphate guanylyltransferase: cobU.
* Alternative to steps 3-4: Adenosyl cobyrinate hexaamide => Adenosyl cobinamide phosphate. Adenosyl cobyrinate hexaamide + D-1-Aminopropan-2-ol O-phosphate + ATP <=> Adenosyl cobinamide phosphate + ADP + Orthophosphate (R06529, EC 6.3.1.10). Catalysed by cobalamin biosynthesis protein CobC: cobD; adenosylcobinamide-phosphate synthase: cbiB.
5) Adenosyl cobinamide phosphate => Adenosine-GDP-cobinamide. Adenosyl cobinamide phosphate + GTP <=> Adenosine-GDP-cobinamide + Diphosphate (R05222, EC 2.7.7.62). Catalysed by adenosylcobinamide kinase / adenosylcobinamide-phosphate guanylyltransferase: cobU.
6) New starting compound: Dimethylbenzimidazole => N1-(5-Phospho-alpha-D-ribosyl)-5,6-dimethylbenzimidazole. Nicotinate D-ribonucleotide + Dimethylbenzimidazole <=> Nicotinate + N1-(5-Phospho-alpha-D-ribosyl)-5,6-dimethylbenzimidazole + H+ (R04148, EC 2.4.2.21). Catalysed by nicotinate-nucleotide--dimethylbenzimidazole phosphoribosyltransferase: cobT (NN484_18560).
7) N1-(5-Phospho-alpha-D-ribosyl)-5,6-dimethylbenzimidazole => alpha-Ribazole. Reaction R04594.
8) Adenosine-GDP-cobinamide + alpha-Ribazole => Cobamide coenzyme. Reaction R05223.

## Reaction sequence 4
1) D-Erythrose 4-phosphate <=> 4-Phospho-D-erythronate. D-Erythrose 4-phosphate + NAD+ + H2O <=> 4-Phospho-D-erythronate + NADH + H+ (R01825, EC 1.2.1.72). Catalysed by D-erythrose 4-phosphate dehydrogenase: epd (NN484_04610).
2) 4-Phospho-D-erythronate <=> 2-Oxo-3-hydroxy-4-phosphobutanoate. 4-Phospho-D-erythronate + NAD+ <=> 2-Oxo-3-hydroxy-4-phosphobutanoate + NADH + H+ (R04210, EC 1.1.1.290). Catalysed by erythronate-4-phosphate dehydrogenase: pdxB (NN484_18395).
3) 2-Oxo-3-hydroxy-4-phosphobutanoate <=> O-Phospho-4-hydroxy-L-threonine. O-Phospho-4-hydroxy-L-threonine + 2-Oxoglutarate <=> 2-Oxo-3-hydroxy-4-phosphobutanoate + L-Glutamate (R05085, EC 2.6.1.52). Catalysed by phosphoserine aminotransferase: serC (NN484_16695).
4) O-Phospho-4-hydroxy-L-threonine => 2-Amino-3-oxo-4-phosphonooxybutyrate. O-Phospho-4-hydroxy-L-threonine + NAD+ <=> 2-Amino-3-oxo-4-phosphonooxybutyrate + NADH + H+ (R05681, EC 1.1.1.262). Catalysed by 4-hydroxythreonine-4-phosphate dehydrogenase: pdxA (NN484_04005).
5) 2-Amino-3-oxo-4-phosphonooxybutyrate => 3-Amino-2-oxopropyl phosphate. 2-Amino-3-oxo-4-phosphonooxybutyrate <=> 3-Amino-2-oxopropyl phosphate + CO2 (R07406, EC 1.1.1.262). Catalysed by 4-hydroxythreonine-4-phosphate dehydrogenase: pdxA.
6) 3-Amino-2-oxopropyl phosphate => Pyridoxine phosphate. 3-Amino-2-oxopropyl phosphate + 1-Deoxy-D-xylulose 5-phosphate <=> Pyridoxine phosphate + Orthophosphate + 2 H2O (R05838, EC 2.6.99.2). Catalysed by pyridoxine 5-phosphate synthase: pdxJ (NN484_01580).
7) Pyridoxine phosphate => Pyridoxal phosphate. Pyridoxine phosphate + Oxygen <=> Hydrogen peroxide + Pyridoxal phosphate (R00278, EC 1.4.3.5). Catalysed by pyridoxamine 5'-phosphate oxidase: pdxH (NN484_02720).

## Reaction sequence 5 (genes listed for only part of it)
1) Malonyl-[acyl-carrier protein] => Malonyl-[acp] methyl ester. S-Adenosyl-L-methionine + Malonyl-[acyl-carrier protein] <=> S-Adenosyl-L-homocysteine + Malonyl-[acp] methyl ester (R09543, EC 2.1.1.197). Catalysed by malonyl-CoA O-methyltransferase: bioC (NN484_04190).
2) Malonyl-[acp] methyl ester => 3-Ketoglutaryl-[acp] methyl ester. Reaction R10115.
3) 3-Ketoglutaryl-[acp] methyl ester => 3-Hydroxyglutaryl-[acp] methyl ester. 3-Ketoglutaryl-[acp] methyl ester + NADPH + H+ <=> 3-Hydroxyglutaryl-[acp] methyl ester + NADP+ (R10116, EC 1.1.1.100). Catalysed by 3-oxoacyl-[acyl-carrier protein] reductase: NN484_10560, NN484_15545, fabG (NN484_17080), NN484_20325.
4) 3-Hydroxyglutaryl-[acp] methyl ester => Enoylglutaryl-[acp] methyl ester. 3-Hydroxyglutaryl-[acp] methyl ester <=> Enoylglutaryl-[acp] methyl ester + H2O (R10117, EC 4.2.1.59). Catalysed by 3-hydroxyacyl-[acyl-carrier-protein] dehydratase: fabZ (NN484_02135).
5) Enoylglutaryl-[acp] methyl ester => Glutaryl-[acp] methyl ester. Enoylglutaryl-[acp] methyl ester + NADPH + H+ <=> Glutaryl-[acp] methyl ester + NADP+ (R10118, EC 1.3.1.10). Catalysed by enoyl-[acyl-carrier protein] reductase I: fabI (NN484_23760).
6) Glutaryl-[acp] methyl ester => 3-Ketopimeloyl-[acp] methyl ester. Reaction R10119.
7) 3-Ketopimeloyl-[acp] methyl ester => 3-Hydroxypimeloyl-[acp] methyl ester. 3-Ketopimeloyl-[acp] methyl ester + NADPH + H+ <=> 3-Hydroxypimeloyl-[acp] methyl ester + NADP+ (R10120, EC 1.1.1.100). Catalysed by 3-oxoacyl-[acyl-carrier protein] reductase: NN484_10560, NN484_15545, fabG, NN484_20325.
8) 3-Hydroxypimeloyl-[acp] methyl ester => Enoylpimeloyl-[acp] methyl ester. 3-Hydroxypimeloyl-[acp] methyl ester <=> Enoylpimeloyl-[acp] methyl ester + H2O (R10121, EC 4.2.1.59). Catalysed by 3-hydroxyacyl-[acyl-carrier-protein] dehydratase: fabZ.
9) Enoylpimeloyl-[acp] methyl ester => Pimeloyl-[acyl-carrier protein] methyl ester. Enoylpimeloyl-[acp] methyl ester + NADPH + H+ <=> Pimeloyl-[acyl-carrier protein] methyl ester + NADP+ (R10122, EC 1.3.1.10). Catalysed by enoyl-[acyl-carrier protein] reductase I: fabI.
10) Pimeloyl-[acyl-carrier protein] methyl ester => Pimeloyl-[acyl-carrier protein]. Reaction R09725.

## Reaction sequence 6
1) L-Aspartate => Iminoaspartate. L-Aspartate + Oxygen <=> Iminoaspartate + Hydrogen peroxide (R00481, EC 1.4.3.16). Catalysed by L-aspartate oxidase: nadB (NN484_03300).
2) Iminoaspartate => Quinolinate. Quinolinate + 2 H2O + Orthophosphate <=> Iminoaspartate + Glycerone phosphate (R04292, EC 2.5.1.72). Catalysed by quinolinate synthase: nadA (NN484_14985).
3) Quinolinate => Nicotinate D-ribonucleotide. Nicotinate D-ribonucleotide + Diphosphate + CO2 <=> Quinolinate + 5-Phospho-alpha-D-ribose 1-diphosphate (R03348, EC 2.4.2.19). Catalysed by nicotinate-nucleotide pyrophosphorylase (carboxylating): nadC (NN484_00525).
4) Nicotinate D-ribonucleotide => Deamino-NAD+. ATP + Nicotinate D-ribonucleotide <=> Diphosphate + Deamino-NAD+ (R03005, EC 2.7.7.18). Catalysed by nicotinate-nucleotide adenylyltransferase: nadD (NN484_12830).
5) Deamino-NAD+ => NAD+. ATP + Deamino-NAD+ + Ammonia <=> AMP + Diphosphate + NAD+ (R00189, EC 6.3.1.5). Catalysed by NAD+ synthase: nadE (NN484_19785).

## Reaction sequence 7 (genes listed for only part of it)
1) Pantothenate => D-4'-Phosphopantothenate. Reaction R03018.
2) D-4'-Phosphopantothenate => (R)-4'-Phosphopantothenoyl-L-cysteine. CTP + D-4'-Phosphopantothenate + L-Cysteine <=> CMP + Diphosphate + (R)-4'-Phosphopantothenoyl-L-cysteine (R04231, EC 6.3.2.5). Catalysed by phosphopantothenoylcysteine decarboxylase / phosphopantothenate---cysteine ligase: coaBC (NN484_05960).
3) (R)-4'-Phosphopantothenoyl-L-cysteine => Pantetheine 4'-phosphate. (R)-4'-Phosphopantothenoyl-L-cysteine <=> Pantetheine 4'-phosphate + CO2 (R03269, EC 4.1.1.36). Catalysed by phosphopantothenoylcysteine decarboxylase / phosphopantothenate---cysteine ligase: coaBC.
4) Pantetheine 4'-phosphate => Dephospho-CoA. ATP + Pantetheine 4'-phosphate <=> Diphosphate + Dephospho-CoA (R03035, EC 2.7.7.3). Catalysed by pantetheine-phosphate adenylyltransferase: coaD (NN484_05035).
5) Dephospho-CoA => CoA. ATP + Dephospho-CoA <=> ADP + CoA (R00130, EC 2.7.1.24). Catalysed by dephospho-CoA kinase: coaE (NN484_12020).

## Reaction sequence 8 (genes listed for only part of it)
1) Pimeloyl-[acyl-carrier protein] => 8-Amino-7-oxononanoate. Pimeloyl-[acyl-carrier protein] + L-Alanine <=> 8-Amino-7-oxononanoate + Acyl-carrier protein + CO2 (R10124, EC 2.3.1.47). Catalysed by 8-amino-7-oxononanoate synthase: bioF (NN484_04200).
2) New starting compound: Pimeloyl-CoA => 8-Amino-7-oxononanoate. Pimeloyl-CoA + L-Alanine <=> 8-Amino-7-oxononanoate + CoA + CO2 (R03210, EC 2.3.1.47). Catalysed by 8-amino-7-oxononanoate synthase: bioF.
3) 8-Amino-7-oxononanoate => 7,8-Diaminononanoate. Reaction R03231.
4) 7,8-Diaminononanoate => Dethiobiotin. ATP + 7,8-Diaminononanoate + CO2 <=> ADP + Orthophosphate + Dethiobiotin (R03182, EC 6.3.3.3). Catalysed by dethiobiotin synthetase: bioD (NN484_04185).
5) Dethiobiotin => Biotin. Dethiobiotin + Sulfur donor + 2 S-Adenosyl-L-methionine + 2 e- + 2 H+ <=> Biotin + 2 L-Methionine + 2 5'-Deoxyadenosine (R01078, EC 2.8.1.6). Catalysed by biotin synthase: bioB (NN484_04205).

## Reaction sequence 9
1) Octanoyl-[acp] => [Lipoyl-carrier protein E2]-N6-octanoyl-L-lysine. Octanoyl-[acp] + Lipoyl-carrier protein E2 <=> [Lipoyl-carrier protein E2]-N6-octanoyl-L-lysine + Acyl-carrier protein (R12427, EC 2.3.1.181). Catalysed by lipoyl(octanoyl) transferase: lipB (NN484_12785).
2) [Lipoyl-carrier protein E2]-N6-octanoyl-L-lysine => Enzyme N6-(dihydrolipoyl)lysine. [Lipoyl-carrier protein E2]-N6-octanoyl-L-lysine + [Fe-S] cluster scaffold protein carrying a [4Fe-4S]2+ cluster + 2 S-Adenosyl-L-methionine + 2 Reduced [2Fe-2S] ferredoxin + 8 H+ <=> Enzyme N6-(dihydrolipoyl)lysine + [Fe-S] cluster scaffold protein + 2 Hydrogen sulfide + 4 Fe2+ + 2 L-Methionine + 2 5'-Deoxyadenosine + 2 Oxidized [2Fe-2S] ferredoxin (R12423, EC 2.8.1.8). Catalysed by lipoyl synthase: lipA (NN484_12780).
3) From the substrate of step 1: Octanoyl-[acp] => [Glycine cleavage system H]-N6-octanoyl-L-lysine. Octanoyl-[acp] + Glycine cleavage system H <=> [Glycine cleavage system H]-N6-octanoyl-L-lysine + Acyl-carrier protein (R12428, EC 2.3.1.181). Catalysed by lipoyl(octanoyl) transferase: lipB.
4) [Glycine cleavage system H]-N6-octanoyl-L-lysine => Dihydrolipoylprotein. [Glycine cleavage system H]-N6-octanoyl-L-lysine + [Fe-S] cluster scaffold protein carrying a [4Fe-4S]2+ cluster + 2 S-Adenosyl-L-methionine + 2 Reduced [2Fe-2S] ferredoxin + 8 H+ <=> Dihydrolipoylprotein + [Fe-S] cluster scaffold protein + 2 Hydrogen sulfide + 4 Fe2+ + 2 L-Methionine + 2 5'-Deoxyadenosine + 2 Oxidized [2Fe-2S] ferredoxin (R12424, EC 2.8.1.8). Catalysed by lipoyl synthase: lipA.

## Reaction sequence 10 (genes listed for only part of it)
1) IMP => N6-(1,2-Dicarboxyethyl)-AMP. Reaction R01135.
2) N6-(1,2-Dicarboxyethyl)-AMP => AMP. N6-(1,2-Dicarboxyethyl)-AMP <=> Fumarate + AMP (R01083, EC 4.3.2.2). Catalysed by adenylosuccinate lyase: purB (NN484_20745).
3) AMP => ADP. ATP + AMP <=> 2 ADP (R00127, EC 2.7.4.3). Catalysed by adenylate kinase: adk (NN484_01935).
4) ADP => ATP. ATP + NDP <=> ADP + Nucleoside triphosphate (R00331, EC 2.7.4.6). Catalysed by nucleoside-diphosphate kinase: ndk (NN484_25145).

## Reaction sequence 11
1) L-Glutamate => gamma-L-Glutamyl-L-cysteine. ATP + L-Glutamate + L-Cysteine <=> ADP + Orthophosphate + gamma-L-Glutamyl-L-cysteine (R00894, EC 6.3.2.2). Catalysed by glutamate---cysteine ligase: gshA (NN484_13540).
2) gamma-L-Glutamyl-L-cysteine => Glutathione. ATP + gamma-L-Glutamyl-L-cysteine + Glycine <=> ADP + Orthophosphate + Glutathione (R00497, EC 6.3.2.3). Catalysed by glutathione synthase: gshB (NN484_04830).

## Reaction sequence 12 (genes listed for only part of it)
1) Uroporphyrinogen III => Precorrin 2. 2 S-Adenosyl-L-methionine + Uroporphyrinogen III <=> 2 S-Adenosyl-L-homocysteine + Precorrin 2 (R03194, EC 2.1.1.107). Catalysed by uroporphyrin-III C-methyltransferase / precorrin-2 dehydrogenase / sirohydrochlorin ferrochelatase: cysG (NN484_20835); uroporphyrin-III C-methyltransferase: cobA (NN484_10695).
2) Precorrin 2 => Precorrin 3A. Reaction R03948.
3) Precorrin 3A => Precorrin 3B. Precorrin 3A + Oxygen + NADH + H+ <=> Precorrin 3B + NAD+ + H2O (R05217, EC 1.14.13.83). Catalysed by precorrin-3B synthase: cobG (NN484_20070).
4) Precorrin 3B => Precorrin 4. S-Adenosyl-L-methionine + Precorrin 3B <=> S-Adenosyl-L-homocysteine + Precorrin 4 (R05180, EC 2.1.1.131). Catalysed by cobalt-precorrin 5A hydrolase / cobalt-factor III methyltransferase / precorrin-3B C17-methyltransferase: cobJ (NN484_20085).
5) Precorrin 4 => Precorrin 5. S-Adenosyl-L-methionine + Precorrin 4 <=> S-Adenosyl-L-homocysteine + Precorrin 5 (R05181, EC 2.1.1.133). Catalysed by precorrin-4/cobalt-precorrin-4 C11-methyltransferase: cobM (NN484_09530).
6) Precorrin 5 => Precorrin 6X. Precorrin 6X + Acetate + S-Adenosyl-L-homocysteine <=> Precorrin 5 + S-Adenosyl-L-methionine + H2O (R05219, EC 2.1.1.152). Catalysed by precorrin-6A synthase: cobF (NN484_07580).
7) Precorrin 6X => Precorrin 6Y. Reaction R05150.
8) Precorrin 6Y => Precorrin 8X. 2 S-Adenosyl-L-methionine + Precorrin 6Y <=> 2 S-Adenosyl-L-homocysteine + Precorrin 8X + CO2 (R05149, EC 2.1.1.132). Catalysed by precorrin-6B C5,15-methyltransferase / cobalt-precorrin-6B C5,C15-methyltransferase: cbiE (NN484_20060).
9) Precorrin 8X <=> Hydrogenobyrinate (R05177, EC 5.4.99.61). Catalysed by precorrin-8X/cobalt-precorrin-8 methylmutase: NN484_20075.
10) Hydrogenobyrinate => Hydrogenobyrinate a,c diamide. Reaction R05224.
11) Hydrogenobyrinate a,c diamide => Cob(II)yrinate a,c diamide. Hydrogenobyrinate a,c diamide + Cobalt ion + ATP + H2O <=> Cob(II)yrinate a,c diamide + Orthophosphate + ADP + H+ (R05227, EC 6.6.1.2). Catalysed by cobaltochelatase CobN: cobN (NN484_09555).

## Reaction sequence 13 (genes listed for only part of it)
1) L-Glutamyl-tRNA(Glu) => (S)-4-Amino-5-oxopentanoate. Reaction R04109 (hemA), as in step 2 of reaction sequence 1.
2) (S)-4-Amino-5-oxopentanoate => 5-Aminolevulinate. Reaction R02272 (hemL), as in step 3 of reaction sequence 1.
3) 5-Aminolevulinate => Porphobilinogen. Reaction R00036 (hemB), as in step 4 of reaction sequence 1.
4) Porphobilinogen => Hydroxymethylbilane. Reaction R00084 (hemC), as in step 5 of reaction sequence 1.
5) Hydroxymethylbilane => Uroporphyrinogen III. Reaction R03165.
6) Uroporphyrinogen III => Precorrin 2. Reaction R03194 (cysG, cobA), as in step 1 of reaction sequence 12.
7) Precorrin 2 => Sirohydrochlorin. Precorrin 2 + NAD+ <=> Sirohydrochlorin + NADH + H+ (R03947, EC 1.3.1.76). Catalysed by uroporphyrin-III C-methyltransferase / precorrin-2 dehydrogenase / sirohydrochlorin ferrochelatase: cysG.
8) Sirohydrochlorin => Siroheme. Siroheme + 2 H+ <=> Fe2+ + Sirohydrochlorin (R02864, EC 4.99.1.4). Catalysed by uroporphyrin-III C-methyltransferase / precorrin-2 dehydrogenase / sirohydrochlorin ferrochelatase: cysG.

## Reaction sequence 14 (genes listed for only part of it)
1) Sulfur-carrier protein => Adenylyl-[sulfur-carrier protein]. Reaction R07459.
2) Adenylyl-[sulfur-carrier protein] => Thiocarboxy-[sulfur-carrier protein]. [Enzyme]-S-sulfanylcysteine + Adenylyl-[sulfur-carrier protein] + Reduced acceptor <=> AMP + Thiocarboxy-[sulfur-carrier protein] + [Enzyme]-cysteine + Acceptor (R07461, EC 2.8.1.4). Catalysed by tRNA uracil 4-sulfurtransferase: thiI (NN484_14010).
3) New starting compound: Glycine => Iminoglycine. Glycine + Oxygen <=> Iminoglycine + Hydrogen peroxide (R07463, EC 1.4.3.19). Catalysed by glycine oxidase: thiO (NN484_12125).
4) 1-Deoxy-D-xylulose 5-phosphate + Iminoglycine + Thiocarboxy-[sulfur-carrier protein] => 2-[(2R,5Z)-2-Carboxy-4-methylthiazol-5(2H)-ylidene]ethyl phosphate. Reaction R10247.
5) 2-[(2R,5Z)-2-Carboxy-4-methylthiazol-5(2H)-ylidene]ethyl phosphate => 2-(2-Carboxy-4-methylthiazol-5-yl)ethyl phosphate. Reaction R09977.
6) New starting compound: Aminoimidazole ribotide => 4-Amino-2-methyl-5-(phosphooxymethyl)pyrimidine. Aminoimidazole ribotide + S-Adenosyl-L-methionine <=> 4-Amino-2-methyl-5-(phosphooxymethyl)pyrimidine + 5'-Deoxyadenosine + L-Methionine + Formate + CO (R03472, EC 4.1.99.17). Catalysed by phosphomethylpyrimidine synthase: thiC (NN484_14735).
7) 4-Amino-2-methyl-5-(phosphooxymethyl)pyrimidine => 4-Amino-5-hydroxymethyl-2-methylpyrimidine diphosphate. Reaction R04509.
8) 4-Amino-5-hydroxymethyl-2-methylpyrimidine diphosphate + 2-(2-Carboxy-4-methylthiazol-5-yl)ethyl phosphate => Thiamin monophosphate. 4-Amino-5-hydroxymethyl-2-methylpyrimidine diphosphate + 2-(2-Carboxy-4-methylthiazol-5-yl)ethyl phosphate <=> Thiamin monophosphate + Diphosphate + CO2 (R10712, EC 2.5.1.3). Catalysed by thiamine-phosphate pyrophosphorylase: thiE (NN484_12695).
9) Thiamin monophosphate => Thiamin diphosphate. ATP + Thiamin monophosphate <=> ADP + Thiamin diphosphate (R00617, EC 2.7.4.16). Catalysed by thiamine-monophosphate kinase: thiL (NN484_13050).

## Reaction sequence 15 (genes listed for only part of it)
1) UMP <=> UDP. ATP + UMP <=> ADP + UDP (R00158, EC 2.7.4.22). Catalysed by uridylate kinase: pyrH (NN484_02090).
2) UDP <=> UTP. ATP + UDP <=> ADP + UTP (R00156, EC 2.7.4.6). Catalysed by nucleoside-diphosphate kinase: ndk.
3) UTP => CTP. Reaction R00571 or R00573.
4) CTP <=> CDP. ATP + CDP <=> ADP + CTP (R00570, EC 2.7.4.6). Catalysed by nucleoside-diphosphate kinase: ndk.

## Further reactions
* Cobalt-factor III => Cobalt-precorrin 4. S-Adenosyl-L-methionine + Cobalt-factor III + Reduced acceptor <=> S-Adenosyl-L-homocysteine + Cobalt-precorrin 4 + Acceptor (R11580, EC 2.1.1.272). Catalysed by cobalt-precorrin 5A hydrolase / cobalt-factor III methyltransferase / precorrin-3B C17-methyltransferase: cobJ.
* Cobalt-precorrin 4 => Cobalt-precorrin 5A. Cobalt-precorrin 4 + S-Adenosyl-L-methionine <=> Cobalt-precorrin 5A + S-Adenosyl-L-homocysteine (R05810, EC 2.1.1.271). Catalysed by precorrin-4/cobalt-precorrin-4 C11-methyltransferase: cobM.
* Cobalt-precorrin 5A => Cobalt-precorrin 5B. Cobalt-precorrin 5A + H2O <=> Cobalt-precorrin 5B + Acetaldehyde (R07772, EC 3.7.1.12). Catalysed by cobalt-precorrin 5A hydrolase / cobalt-factor III methyltransferase / precorrin-3B C17-methyltransferase: cobJ.
* Cobalt-dihydro-precorrin 6 => Cobalt-precorrin 7. Cobalt-dihydro-precorrin 6 + S-Adenosyl-L-methionine <=> Cobalt-precorrin 7 + S-Adenosyl-L-homocysteine + CO2 (R07774, EC 2.1.1.196). Catalysed by precorrin-6B C5,15-methyltransferase / cobalt-precorrin-6B C5,C15-methyltransferase: cbiE.
* Cobalt-precorrin 7 => Cobalt-precorrin 8. Cobalt-precorrin 7 + S-Adenosyl-L-methionine <=> Cobalt-precorrin 8 + S-Adenosyl-L-homocysteine (R07775, EC 2.1.1.289). Catalysed by precorrin-6B C5,15-methyltransferase / cobalt-precorrin-6B C5,C15-methyltransferase: cbiE.
* Cobalt-precorrin 8 <=> Cobyrinate (R05814, EC 5.4.99.60). Catalysed by precorrin-8X/cobalt-precorrin-8 methylmutase: NN484_20075.
* 1,4-Dihydroxy-2-naphthoyl-CoA => 1,4-Dihydroxy-2-naphthoate. 1,4-Dihydroxy-2-naphthoyl-CoA + H2O <=> 1,4-Dihydroxy-2-naphthoate + CoA (R07262, EC 3.1.2.28). Catalysed by 1,4-dihydroxy-2-naphthoyl-CoA hydrolase: NN484_22165.
* GTP => 2,5-Diamino-6-(5-phospho-D-ribosylamino)pyrimidin-4(3H)-one. GTP + 4 H2O <=> Formate + 2,5-Diamino-6-(5-phospho-D-ribosylamino)pyrimidin-4(3H)-one + 2 Orthophosphate (R00425, EC 3.5.4.25). Catalysed by GTP cyclohydrolase II: ribA (NN484_13035); 3,4-dihydroxy 2-butanone 4-phosphate synthase / GTP cyclohydrolase II: ribBA (NN484_09035), ribBA (NN484_13065).
* 2,5-Diamino-6-(5-phospho-D-ribosylamino)pyrimidin-4(3H)-one => 5-Amino-6-(5'-phosphoribosylamino)uracil. 2,5-Diamino-6-(5-phospho-D-ribosylamino)pyrimidin-4(3H)-one + H2O <=> 5-Amino-6-(5'-phosphoribosylamino)uracil + Ammonia (R03459, EC 3.5.4.26). Catalysed by diaminohydroxyphosphoribosylaminopyrimidine deaminase / 5-amino-6-(5-phosphoribosylamino)uracil reductase: ribD (NN484_13075).
* 5-Amino-6-(5'-phosphoribosylamino)uracil => 5-Amino-6-(5'-phospho-D-ribitylamino)uracil. 5-Amino-6-(5'-phospho-D-ribitylamino)uracil + NADP+ <=> 5-Amino-6-(5'-phosphoribosylamino)uracil + NADPH + H+ (R03458, EC 1.1.1.193). Catalysed by diaminohydroxyphosphoribosylaminopyrimidine deaminase / 5-amino-6-(5-phosphoribosylamino)uracil reductase: ribD.
* D-Ribulose 5-phosphate => L-3,4-Dihydroxybutan-2-one 4-phosphate. D-Ribulose 5-phosphate <=> L-3,4-Dihydroxybutan-2-one 4-phosphate + Formate (R07281, EC 4.1.99.12). Catalysed by 3,4-dihydroxy 2-butanone 4-phosphate synthase / GTP cyclohydrolase II: ribBA.
* Demethylmenaquinol => Menaquinol. Demethylmenaquinol + S-Adenosyl-L-methionine <=> Menaquinol + S-Adenosyl-L-homocysteine (R09736, EC 2.1.1.163). Catalysed by demethylmenaquinone methyltransferase / 2-methoxy-6-polyprenyl-1,4-benzoquinol methylase: ubiE.
* Coproporphyrin III => Fe-coproporphyrin III. Fe-coproporphyrin III + 2 H+ <=> Coproporphyrin III + Fe2+ (R11329, EC 4.99.1.9). Catalysed by protoporphyrin/coproporphyrin ferrochelatase: hemH.
* 7,8-Dihydroneopterin => 6-(Hydroxymethyl)-7,8-dihydropterin. 7,8-Dihydroneopterin <=> Glycolaldehyde + 6-(Hydroxymethyl)-7,8-dihydropterin (R03504, EC 4.1.2.25). Catalysed by 7,8-dihydroneopterin aldolase/epimerase/oxygenase: folB (NN484_04055).
* 6-(Hydroxymethyl)-7,8-dihydropterin => Dihydropteroate. 6-(Hydroxymethyl)-7,8-dihydropterin + 4-Aminobenzoate <=> Dihydropteroate + H2O (R03066, EC 2.5.1.15). Catalysed by dihydropteroate synthase: folP (NN484_00445).
* 6-Hydroxymethyl-7,8-dihydropterin diphosphate => Dihydropteroate. 6-Hydroxymethyl-7,8-dihydropterin diphosphate + 4-Aminobenzoate <=> Diphosphate + Dihydropteroate (R03067, EC 2.5.1.15). Catalysed by dihydropteroate synthase: folP.
* Dihydropteroate => Dihydrofolate. ATP + Dihydropteroate + L-Glutamate <=> ADP + Orthophosphate + Dihydrofolate (R02237, EC 6.3.2.12, 6.3.2.17). Catalysed by dihydrofolate synthase / folylpolyglutamate synthase: folC (NN484_17770).
* D-Glucose 1-phosphate => UDP-glucose. UTP + D-Glucose 1-phosphate <=> Diphosphate + UDP-glucose (R00289, EC 2.7.7.9). Catalysed by UTP--glucose-1-phosphate uridylyltransferase: galU (NN484_10065), galU (NN484_18140).
* 3-Methyl-2-oxobutanoic acid => 2-Dehydropantoate. 5,10-Methylenetetrahydrofolate + 3-Methyl-2-oxobutanoic acid + H2O <=> Tetrahydrofolate + 2-Dehydropantoate (R01226, EC 2.1.2.11). Catalysed by 3-methyl-2-oxobutanoate hydroxymethyltransferase: panB (NN484_11950).
* L-Glutamine => Carbamoyl phosphate. 2 ATP + L-Glutamine + HCO3- + H2O <=> 2 ADP + Orthophosphate + L-Glutamate + Carbamoyl phosphate (R00575, EC 6.3.5.5). Catalysed by carbamoyl-phosphate synthase large subunit: carB (NN484_00415); carbamoyl-phosphate synthase small subunit: carA (NN484_00410).
* Orotate + 5-Phospho-alpha-D-ribose 1-diphosphate => Orotidine 5'-phosphate. Orotidine 5'-phosphate + Diphosphate <=> Orotate + 5-Phospho-alpha-D-ribose 1-diphosphate (R01870, EC 2.4.2.10). Catalysed by orotate phosphoribosyltransferase: pyrE (NN484_05995).
* Orotidine 5'-phosphate => UMP. Orotidine 5'-phosphate <=> UMP + CO2 (R00965, EC 4.1.1.23). Catalysed by orotidine-5'-phosphate decarboxylase: pyrF (NN484_22130).
* (R)-Pantoate + beta-Alanine => Pantothenate. ATP + (R)-Pantoate + beta-Alanine <=> AMP + Diphosphate + Pantothenate (R02473, EC 6.3.2.1). Catalysed by pantoate--beta-alanine ligase: panC (NN484_11955).
* (8S)-3',8-Cyclo-7,8-dihydroguanosine 5'-triphosphate => Precursor Z. (8S)-3',8-Cyclo-7,8-dihydroguanosine 5'-triphosphate + H2O <=> Precursor Z + Diphosphate (R11372, EC 4.6.1.17). Catalysed by cyclic pyranopterin monophosphate synthase: moaC (NN484_01410), moaC (NN484_08055).
* Precursor Z => Molybdopterin. Precursor Z + 2 Thiocarboxy-[sulfur-carrier protein] <=> Molybdopterin + 2 Sulfur-carrier protein (R09395, EC 2.8.1.12). Catalysed by molybdopterin synthase catalytic subunit: moaE (NN484_01420), moaE (NN484_08045).
* Molybdopterin => Adenylated molybdopterin. ATP + Molybdopterin <=> Diphosphate + Adenylated molybdopterin (R09726, EC 2.7.7.75). Catalysed by molybdopterin adenylyltransferase: moaB (NN484_08070), moaB (NN484_16175).
* 8-Amino-7-(carboxyamino)nonanoate => Dethiobiotin. 8-Amino-7-(carboxyamino)nonanoate + ATP <=> Dethiobiotin + ADP + Orthophosphate (R12934, EC 6.3.3.3). Catalysed by dethiobiotin synthetase: bioD.
* 5,10-Methylenetetrahydrofolate <=> 5,10-Methenyltetrahydrofolate. 5,10-Methylenetetrahydrofolate + NADP+ <=> 5,10-Methenyltetrahydrofolate + NADPH (R01220, EC 1.5.1.5). Catalysed by methylenetetrahydrofolate dehydrogenase (NADP+) / methenyltetrahydrofolate cyclohydrolase: folD (NN484_11570).
* 5,10-Methenyltetrahydrofolate <=> 10-Formyltetrahydrofolate. 5,10-Methenyltetrahydrofolate + H2O <=> 10-Formyltetrahydrofolate + H+ (R01655, EC 3.5.4.9). Catalysed by methylenetetrahydrofolate dehydrogenase (NADP+) / methenyltetrahydrofolate cyclohydrolase: folD.
* 7,8-Dihydroneopterin 3'-triphosphate => 7,8-Dihydroneopterin. 7,8-Dihydroneopterin 3'-triphosphate + 3 H2O <=> 7,8-Dihydroneopterin + 3 Orthophosphate (R04620, EC 3.1.3.1). Catalysed by alkaline phosphatase D: NN484_14575.
* Chorismate => 4-Amino-4-deoxychorismate. Chorismate + L-Glutamine <=> 4-Amino-4-deoxychorismate + L-Glutamate (R01716, EC 2.6.1.85). Catalysed by para-aminobenzoate synthetase component I: pabB (NN484_10590).
* 4-Amino-4-deoxychorismate => 4-Aminobenzoate. 4-Amino-4-deoxychorismate <=> 4-Aminobenzoate + Pyruvate (R05553, EC 4.1.3.38). Catalysed by 4-amino-4-deoxychorismate lyase: pabC (NN484_17065).
* Phylloquinone => Phylloquinol. Phylloquinone + NADH + H+ <=> Phylloquinol + NAD+ (R03816, EC 1.6.5.2). Catalysed by NAD(P)H dehydrogenase (quinone): wrbA (NN484_22295).
* Heme => Heme O. Heme + H2O + trans,trans-Farnesyl diphosphate <=> Heme O + Diphosphate (R07411, EC 2.5.1.141). Catalysed by heme o synthase: cyoE (NN484_07220), cyoE (NN484_24905).
* GTP => 7,8-Dihydroneopterin 3'-triphosphate. GTP + H2O <=> 7,8-Dihydroneopterin 3'-triphosphate + Formate (R00424, EC 3.5.4.16). Catalysed by GTP cyclohydrolase IA: folE (NN484_01075), folE (NN484_10350); GTP cyclohydrolase IB: folE2 (NN484_06585).
* 7,8-Dihydroneopterin 3'-triphosphate => 6-Pyruvoyltetrahydropterin. 7,8-Dihydroneopterin 3'-triphosphate <=> 6-Pyruvoyltetrahydropterin + Triphosphate (R04286, EC 4.2.3.12). Catalysed by 6-pyruvoyltetrahydropterin/6-carboxytetrahydropterin synthase: queD (NN484_11195).
* 4-Methyl-5-(2-phosphooxyethyl)thiazole + 4-Amino-5-hydroxymethyl-2-methylpyrimidine diphosphate => Thiamin monophosphate. 4-Amino-5-hydroxymethyl-2-methylpyrimidine diphosphate + 4-Methyl-5-(2-phosphooxyethyl)thiazole <=> Diphosphate + Thiamin monophosphate (R03223, EC 2.5.1.3). Catalysed by thiamine-phosphate pyrophosphorylase: thiE.
* Menaquinone => Menaquinol. Menaquinone + H+ + NADH <=> Menaquinol + NAD+ (R02964, EC 1.6.5.2). Catalysed by NAD(P)H dehydrogenase (quinone): wrbA.
* Tetrahydrofolate <=> THF-L-glutamate. ATP + Tetrahydrofolate + L-Glutamate <=> ADP + Orthophosphate + THF-L-glutamate (R00942, EC 6.3.2.17). Catalysed by dihydrofolate synthase / folylpolyglutamate synthase: folC.
* Enzyme N6-(dihydrolipoyl)lysine <=> Enzyme N6-(lipoyl)lysine. Enzyme N6-(dihydrolipoyl)lysine + NAD+ <=> Enzyme N6-(lipoyl)lysine + NADH + H+ (R07618, EC 1.8.1.4). Catalysed by dihydrolipoyl dehydrogenase: lpdA (NN484_06665), lpdA (NN484_18720), lpdA (NN484_21255).
* Pyridoxal <=> Pyridoxal phosphate. ATP + Pyridoxal <=> ADP + Pyridoxal phosphate (R00174, EC 2.7.1.35). Catalysed by pyridoxine kinase: pdxY (NN484_06545).
* L-Methionine => S-Adenosyl-L-methionine. Orthophosphate + Diphosphate + S-Adenosyl-L-methionine <=> ATP + L-Methionine + H2O (R00177, EC 2.5.1.6). Catalysed by S-adenosylmethionine synthetase: metK (NN484_04625).
* Nicotinamide => Nicotinate. Nicotinamide + H2O <=> Nicotinate + Ammonia (R01268, EC 3.5.1.19). Catalysed by nicotinamidase/pyrazinamidase: pncA (NN484_25670).
* Nicotinate => Nicotinate D-ribonucleotide. Nicotinate D-ribonucleotide + Diphosphate + ADP + Orthophosphate <=> Nicotinate + 5-Phospho-alpha-D-ribose 1-diphosphate + ATP + H2O + H+ (R01724, EC 6.3.4.21). Catalysed by nicotinate phosphoribosyltransferase: pncB (NN484_19790).
* Cob(I)alamin => Cobamide coenzyme. ATP + Cob(I)alamin <=> Triphosphate + Cobamide coenzyme (R01492, EC 2.5.1.17). Catalysed by cob(I)alamin adenosyltransferase: cobO.
* Pyridoxine <=> Pyridoxine phosphate. ATP + Pyridoxine <=> ADP + Pyridoxine phosphate (R01909, EC 2.7.1.35). Catalysed by pyridoxine kinase: pdxY.
* Reduced FMN => Dimethylbenzimidazole. Reduced FMN + Oxygen <=> Dimethylbenzimidazole + D-Erythrose 4-phosphate + H2O (R09083, EC 1.13.11.79). Catalysed by 5,6-dimethylbenzimidazole synthase: bluB (NN484_18585).
* THF-polyglutamate <=> THF-polyglutamate. ATP + THF-polyglutamate(n) + L-Glutamate <=> ADP + Orthophosphate + THF-polyglutamate(n+1) (R04241, EC 6.3.2.17). Catalysed by dihydrofolate synthase / folylpolyglutamate synthase: folC.

## Other genes on the map
* folK (NN484_04050): 2-amino-4-hydroxy-6-hydroxymethyldihydropteridine diphosphokinase [K00950; EC 2.7.6.3]
* folK (NN484_11945): 2-amino-4-hydroxy-6-hydroxymethyldihydropteridine diphosphokinase [K00950; EC 2.7.6.3]

This pathway is Biosynthesis of cofactors - Pseudomonas serboccidentalis.
KEGG pathway plis01240
Class: Pathway map

## Modules complete in this genome
* Riboflavin biosynthesis, plants and bacteria, GTP => riboflavin/FMN/FAD (M00125)
* Adenine ribonucleotide biosynthesis, IMP => ADP,ATP (M00049)
* NAD biosynthesis, aspartate => quinolinate => NAD (M00115)
* Ubiquinone biosynthesis, prokaryotes, chorismate (+ polyprenyl-PP) => ubiquinol (M00117)
* Glutathione biosynthesis, glutamate => glutathione (M00118)
* Pantothenate biosynthesis, valine/L-aspartate => pantothenate (M00119)
* Coenzyme A biosynthesis, pantothenate => CoA (M00120)
* Heme biosynthesis, plants and bacteria, glutamate => heme (M00121)
* Cobalamin biosynthesis, cobyrinate a,c-diamide => cobalamin (M00122)
* Biotin biosynthesis, pimeloyl-ACP/CoA => biotin (M00123)
* Pyridoxal phosphate biosynthesis, erythrose-4P => pyridoxal-P (M00124)
* Pimeloyl-ACP biosynthesis, BioC-BioH pathway, malonyl-ACP => pimeloyl-ACP (M00572)
* Lipoic acid biosynthesis, plants and bacteria, octanoyl-ACP => dihydrolipoyl-E2/H (M00881)
